One subsystem of 2702.509 (emmamglass/bacterialvaginosis_interactions), a genome-scale metabolic model of Gardnerella vaginalis: 38 reactions and 37 genes.
The model file names no subsystems; reactions are grouped by the subsystem or pathway that their identifiers have in BiGG, VMH, KEGG or MetaCyc, so a group may be only a fragment of its pathway.
Identifiers like gva:HMPREF0424_0918 are KEGG genes, often of other species, which seem to stand in for this genome's matching genes.

1. CARBPSYN-RXN, EC 6.3.5.5
   H2O + L-Glutamine + H2CO3 + 2 ATP → Carbamoylphosphate + 2 ADP + Phosphate + L-Glutamate + 2 H+  (cytosol)
   Genes: gva:HMPREF0424_0918 or haxi:HAALTHF_04080n or ome:OLMES_5582 or gva:HMPREF0424_0917

2. ASPCARBTRANS-RXN, EC 2.1.3.2
   L-Aspartate + Carbamoylphosphate → Phosphate + H+ + N-Carbamoyl-L-aspartate  (cytosol)
   Genes: gva:HMPREF0424_0927

3. Dihydroorotase, EC 3.5.2.3
   N-Carbamoyl-L-aspartate + H+ ⇌ H2O + S-Dihydroorotate  (cytosol)
   Genes: gva:HMPREF0424_0926

4. (S)-dihydroorotate:quinone oxidoreductase, EC 1.3.5.2
   S-Dihydroorotate + Chinone ⇌ Orotate + Quinol  (cytosol)
   Genes: gva:HMPREF0424_0305

5. OPRT, EC 2.4.2.10
   PPi + H+ + Orotidylic acid ⇌ PRPP + Orotate  (cytosol)
   Genes: gva:HMPREF0424_0921 or bla:BLA_0674

6. UMP diphosphorylase, EC 2.4.2.9
   Uracil + PRPP → PPi + H+ + UMP  (cytosol)
   Genes: gvg:HMPREF0421_20089

7. Rxnqt-4150, EC 3.1.3.5
   UMP + H2O → Uridine + Phosphate  (cytosol)
   Genes: nmk:CHR53_23625 or bana:BARAN1_0251

8. Uridine:Phosphate Alpha-D-Ribosyltransferase, EC 2.4.2.2, 2.4.2.3
   Phosphate + Uridine ⇌ Uracil + Ribose 1-phosphate  (cytosol)
   Genes: psyt:DSAG12_03462

9. deoxyuridine:orthophosphate 2-deoxy-D-ribosyltransferase, EC 2.4.2.1, 2.4.2.23, 2.4.2.3
   Phosphate + Deoxyuridine ⇌ Uracil + deoxyribose-1-phosphate  (cytosol)
   Genes: psyt:DSAG12_03462

10. dUTP:uridine 5'-phosphotransferase, EC 2.7.1.48
   Uridine + dUTP ⇌ H+ + UMP + dUDP  (cytosol)

11. Ump Kinase, EC 2.7.4.14, 2.7.4.22, 2.7.4.4
   ATP + H+ + UMP ⇌ ADP + UDP  (cytosol)
   Genes: oek:FFI11_013145 or gva:HMPREF0424_0807

12. dTTP:uridine 5'-phosphotransferase, EC 2.7.1.48
   Uridine + TTP ⇌ H+ + UMP + dTDP  (cytosol)

13. Thymidylate Kinase, EC 2.7.4.12, 2.7.4.13, 2.7.4.9
   ATP + H+ + dTMP ⇌ dTDP + ADP  (cytosol)
   Genes: gva:HMPREF0424_1272

14. 2'-Deoxyuridine 5'-diphosphate:oxidized-thioredoxin, EC 1.17.4.1
   UDP + trdrd ⇌ dUDP + H2O + trdox  (cytosol)
   Genes: kcr:Kcr_0134 or gva:HMPREF0424_0176 or jpo:G7058_09485 or gvg:HMPREF0421_21332

15. ATP:dUMP phosphotransferase, EC 2.7.4.4, 2.7.4.9
   ATP + H+ + dUMP ⇌ ADP + dUDP  (cytosol)
   Genes: gva:HMPREF0424_1272

16. Thioredoxin Reductase (Nadph), EC 1.6.4.5, 1.8.1.9
   trdox + NADPH + H+ ⇌ trdrd + NADP  (cytosol)
   Genes: myv:G155_14230 or gva:HMPREF0424_0054 or tmar:MARIT_0467 or tvo:TVG1183005

17. 2'-Deoxycytidine diphosphate:oxidized-thioredoxin 2'-oxidoreductase, EC 1.17.4.1
   CDP + trdrd ⇌ dCDP + H2O + trdox  (cytosol)
   Genes: kcr:Kcr_0134 or gva:HMPREF0424_0176 or jpo:G7058_09485 or gvg:HMPREF0421_21332

18. Cytidylate Kinase, EC 2.7.4.14, 2.7.4.25
   ATP + H+ + dCMP ⇌ ADP + dCDP  (cytosol)
   Genes: oek:FFI11_013145

19. (S)-Dihydroorotate:Nad+ Oxidoreductase, EC 1.3.1.14, 1.3.3.2
   NAD + S-Dihydroorotate ⇌ NADH + H+ + Orotate  (cytosol)
   Genes: gva:HMPREF0424_0923

20. 5'-Nucleotidase (Dcmp), EC 3.1.3.-, 3.1.3.5
   dCMP + H2O → Deoxycytidine + Phosphate  (cytosol)
   Genes: nmk:CHR53_23625 or bana:BARAN1_0251

21. 2',3'-Cyclic UMP 3'-nucleotidohydrolase, EC 3.1.4.16
   2',3'-Cyclic UMP + H2O ⇌ 3'-UMP + H+  (cytosol)
   Genes: nmk:CHR53_23625

22. 3'-nucleotidase (3'-UMP), EC 3.1.3.6
   H2O + 3'-UMP → Phosphate + Uridine  (cytosol)
   Genes: nmk:CHR53_23625

23. Cytidine-5'-Monophosphate Phosphohydrolase, EC 3.1.3.5, 3.1.3.91
   CMP + H2O → Cytidine + Phosphate  (cytosol)
   Genes: nmk:CHR53_23625 or bana:BARAN1_0251

24. 2',3'-Cyclic CMP 3'-nucleotidohydrolase, EC 3.1.4.16
   2',3'-Cyclic CMP + H2O ⇌ 3'-CMP + H+  (cytosol)
   Genes: nmk:CHR53_23625

25. 3'-nucleotidase (3'-cMP), EC 3.1.3.6
   H2O + 3'-CMP → Phosphate + Cytidine  (cytosol)
   Genes: nmk:CHR53_23625

26. Dctp Deaminase, EC 3.5.4.13
   dCTP + H2O + H+ ⇌ NH3 + dUTP  (cytosol)
   Genes: gva:HMPREF0424_1348

27. Dutp Pyrophosphatase, EC 3.6.1.19, 3.6.1.23
   dUTP + H2O → PPi + 2 H+ + dUMP  (cytosol)
   Genes: gva:HMPREF0424_0340 or gva:HMPREF0424_0703 or cst:CLOST_0588

28. 5'-Nucleotidase (Dump), EC 3.1.3.5
   dUMP + H2O → Deoxyuridine + Phosphate  (cytosol)
   Genes: nmk:CHR53_23625 or bana:BARAN1_0251

29. 5,10-Methylenetetrahydrofolate:dUMP C-methyltransferase, EC 2.1.1.45
   5-10-Methylenetetrahydrofolate + dUMP → dTMP + Dihydrofolate  (cytosol)
   Genes: gva:HMPREF0424_0404

30. 5'-nucleotidase (dTMP), EC 3.1.3.35, 3.1.3.5
   dTMP + H2O → Thymidine + Phosphate  (cytosol)
   Genes: nmk:CHR53_23625 or bana:BARAN1_0251

31. Cytidylate Kinase, EC 2.7.4.14, 2.7.4.25
   ATP + CMP + H+ ⇌ ADP + CDP  (cytosol)
   Genes: oek:FFI11_013145

32. P1,P4-Bis(5'-Uridyl)-Tetraphosphate Uridylohydrolase, EC 3.6.1.17
   UppppU + H2O → UTP + H+ + UMP  (cytosol)
   Genes: pas:Pars_2202 or tth:TT_C1859

33. CTP synthase, EC 6.3.4.2
   UTP + H2O + ATP + L-Glutamine → CTP + ADP + Phosphate + L-Glutamate + 2 H+  (cytosol)
   Genes: gva:HMPREF0424_0382

34. CTP aminohydrolase, EC 3.5.4.13
   H2O + CTP + H+ ⇌ NH3 + UTP  (cytosol)
   Genes: gva:HMPREF0424_1348

35. Utp:Ammonia Ligase (Adp-Forming), EC 6.3.4.2
   ATP + NH3 + UTP → ADP + Phosphate + CTP + 2 H+  (cytosol)
   Genes: gva:HMPREF0424_0382

36. ODCase, EC 4.1.1.23
   Orotidylic acid + H+ → CO2 + UMP  (cytosol)
   Genes: gva:HMPREF0424_0916 or gva:HMPREF0424_0925

37. ATP:pseudouridine 5'-phosphotransferase, EC 2.7.1.83
   Pseudouridine + ATP ⇌ Pseudouridine 5'-phosphate + ADP + H+  (cytosol)
   Genes: gva:HMPREF0424_0317

38. Cytidine-5'-Monophosphate Phosphoribohydrolase, EC 3.2.2.10
   H2O + CMP ⇌ Cytosine + alpha-D-Ribose 5-phosphate  (cytosol)
   Genes: prag:EKN56_03970

Genes: gva:HMPREF0424_0918, haxi:HAALTHF_04080n, ome:OLMES_5582, gva:HMPREF0424_0917, gva:HMPREF0424_0305, nmk:CHR53_23625, bana:BARAN1_0251, gva:HMPREF0424_0340, gva:HMPREF0424_0703, cst:CLOST_0588, psyt:DSAG12_03462, gva:HMPREF0424_0382, myv:G155_14230, gva:HMPREF0424_0054, tmar:MARIT_0467, tvo:TVG1183005, gva:HMPREF0424_1348, kcr:Kcr_0134, gva:HMPREF0424_0176, jpo:G7058_09485, gvg:HMPREF0421_21332, oek:FFI11_013145, gva:HMPREF0424_0807, pas:Pars_2202, tth:TT_C1859, gva:HMPREF0424_0916, gva:HMPREF0424_0925, gva:HMPREF0424_0317, gva:HMPREF0424_1272, prag:EKN56_03970, gva:HMPREF0424_0926, gvg:HMPREF0421_20089, gva:HMPREF0424_0921, bla:BLA_0674, gva:HMPREF0424_0923, gva:HMPREF0424_0927, gva:HMPREF0424_0404

Subsystem: Pyrimidine metabolism